# Lipoic acid metabolism - Anabaena sp. 90
KEGG pathway anb00785
Organism: Anabaena sp. 90 (Prokaryotes > Bacteria > Cyanobacteriota > Anabaena)
Projected from a reference pathway through KEGG orthologs, so not all of it need apply to this organism.
Only part of this genome's gene assignments is listed here.
Class: Metabolism > Metabolism of cofactors and vitamins

## Pyruvate oxidation, pyruvate => acetyl-CoA (module M00307, complete in this genome)
Step 1: Pyruvate + Thiamin diphosphate => 2-(alpha-Hydroxyethyl)thiamine diphosphate. Pyruvate + Thiamin diphosphate <=> 2-(alpha-Hydroxyethyl)thiamine diphosphate + CO2 (R00014, EC 1.2.4.1). Catalysed by pyruvate dehydrogenase E1 component subunit alpha: ANA_C20155; pyruvate dehydrogenase E1 component subunit beta: tkt (ANA_C20552).
Step 2: 2-(alpha-Hydroxyethyl)thiamine diphosphate + Enzyme N6-(lipoyl)lysine <=> [Dihydrolipoyllysine-residue acetyltransferase] S-acetyldihydrolipoyllysine + Thiamin diphosphate (R03270, EC 1.2.4.1). Catalysed by pyruvate dehydrogenase E1 component subunit alpha: ANA_C20155; pyruvate dehydrogenase E1 component subunit beta: tkt.
Step 3: [Dihydrolipoyllysine-residue acetyltransferase] S-acetyldihydrolipoyllysine => Acetyl-CoA + Enzyme N6-(dihydrolipoyl)lysine. Acetyl-CoA + Enzyme N6-(dihydrolipoyl)lysine <=> CoA + [Dihydrolipoyllysine-residue acetyltransferase] S-acetyldihydrolipoyllysine (R02569, EC 2.3.1.12). Catalysed by pyruvate dehydrogenase E2 component (dihydrolipoyllysine-residue acetyltransferase): ANA_C20360.
Alternative to steps 1-3: Pyruvate => Acetyl-CoA. Pyruvate + CoA + NAD+ <=> Acetyl-CoA + CO2 + NADH + H+ (R00209, EC 1.2.1.104). Catalysed by pyruvate dehydrogenase E1 component subunit alpha: ANA_C20155; pyruvate dehydrogenase E1 component subunit beta: tkt; dihydrolipoyl dehydrogenase: lpdA (ANA_C12570); pyruvate dehydrogenase E2 component (dihydrolipoyllysine-residue acetyltransferase): ANA_C20360. Alternatively: 2 Reduced ferredoxin + Acetyl-CoA + CO2 + 2 H+ <=> 2 Oxidized ferredoxin + Pyruvate + CoA (R01196, EC 1.2.7.1). Catalysed by pyruvate-ferredoxin/flavodoxin oxidoreductase: nifJ (ANA_C11949), nifJ (ANA_C13770). Alternatively: Pyruvate + CoA + Oxidized flavodoxin <=> Acetyl-CoA + CO2 + Reduced flavodoxin (R10866, EC 1.2.8.1). Catalysed by pyruvate-ferredoxin/flavodoxin oxidoreductase: nifJ.
Step 4: Enzyme N6-(dihydrolipoyl)lysine <=> Enzyme N6-(lipoyl)lysine. Enzyme N6-(dihydrolipoyl)lysine + NAD+ <=> Enzyme N6-(lipoyl)lysine + NADH + H+ (R07618, EC 1.8.1.4). Catalysed by dihydrolipoyl dehydrogenase: lpdA.

## Lipoic acid biosynthesis, plants and bacteria, octanoyl-ACP => dihydrolipoyl-E2/H (module M00881, complete in this genome)
Step 1: Octanoyl-[acp] => [Lipoyl-carrier protein E2]-N6-octanoyl-L-lysine. Octanoyl-[acp] + Lipoyl-carrier protein E2 <=> [Lipoyl-carrier protein E2]-N6-octanoyl-L-lysine + Acyl-carrier protein (R12427, EC 2.3.1.181). Catalysed by lipoyl(octanoyl) transferase: lipB (ANA_C12658).
Step 2: [Lipoyl-carrier protein E2]-N6-octanoyl-L-lysine => Enzyme N6-(dihydrolipoyl)lysine. [Lipoyl-carrier protein E2]-N6-octanoyl-L-lysine + [Fe-S] cluster scaffold protein carrying a [4Fe-4S]2+ cluster + 2 S-Adenosyl-L-methionine + 2 Reduced [2Fe-2S] ferredoxin + 8 H+ <=> Enzyme N6-(dihydrolipoyl)lysine + [Fe-S] cluster scaffold protein + 2 Hydrogen sulfide + 4 Fe2+ + 2 L-Methionine + 2 5'-Deoxyadenosine + 2 Oxidized [2Fe-2S] ferredoxin (R12423, EC 2.8.1.8). Catalysed by lipoyl synthase: lipA (ANA_C12373), lipA (ANA_C13643).
Step 3: From the substrate of step 1: Octanoyl-[acp] => [Glycine cleavage system H]-N6-octanoyl-L-lysine. Octanoyl-[acp] + Glycine cleavage system H <=> [Glycine cleavage system H]-N6-octanoyl-L-lysine + Acyl-carrier protein (R12428, EC 2.3.1.181). Catalysed by lipoyl(octanoyl) transferase: lipB.
Step 4: [Glycine cleavage system H]-N6-octanoyl-L-lysine => Dihydrolipoylprotein. [Glycine cleavage system H]-N6-octanoyl-L-lysine + [Fe-S] cluster scaffold protein carrying a [4Fe-4S]2+ cluster + 2 S-Adenosyl-L-methionine + 2 Reduced [2Fe-2S] ferredoxin + 8 H+ <=> Dihydrolipoylprotein + [Fe-S] cluster scaffold protein + 2 Hydrogen sulfide + 4 Fe2+ + 2 L-Methionine + 2 5'-Deoxyadenosine + 2 Oxidized [2Fe-2S] ferredoxin (R12424, EC 2.8.1.8). Catalysed by lipoyl synthase: lipA.

## Glycine cleavage system (module M00621, complete in this genome)
Step 1: Glycine + Lipoylprotein <=> [Protein]-S8-aminomethyldihydrolipoyllysine + CO2 (R03425, EC 1.4.4.2). Catalysed by glycine cleavage system P protein (glycine dehydrogenase): gcvP (ANA_C13314).
Step 2: [Protein]-S8-aminomethyldihydrolipoyllysine + Tetrahydrofolate <=> Dihydrolipoylprotein + 5,10-Methylenetetrahydrofolate + Ammonia (R04125, EC 2.1.2.10). Catalysed by glycine cleavage system T protein (aminomethyltransferase): gcvT (ANA_C12416).
Step 3: Dihydrolipoylprotein <=> Lipoylprotein. Dihydrolipoylprotein + NAD+ <=> Lipoylprotein + NADH + H+ (R03815, EC 1.8.1.4). Catalysed by dihydrolipoyl dehydrogenase: lpdA.
Step 4: From the substrate of step 2: Glycine + Tetrahydrofolate => Ammonia + 5,10-Methylenetetrahydrofolate. Glycine + Tetrahydrofolate + NAD+ <=> 5,10-Methylenetetrahydrofolate + Ammonia + CO2 + NADH + H+ (R01221, EC 1.4.1.27). Catalysed by glycine cleavage system P protein (glycine dehydrogenase): gcvP; dihydrolipoyl dehydrogenase: lpdA; glycine cleavage system T protein (aminomethyltransferase): gcvT; glycine cleavage system H protein: gcvH (ANA_C12417).

## Further reactions
(R)-Lipoate => Lipoyl-AMP. ATP + (R)-Lipoate <=> Diphosphate + Lipoyl-AMP (R07770, EC 6.3.1.20). Catalysed by lipoate---protein ligase: ANA_C10595.
Octanoic acid => [Lipoyl-carrier protein E2]-N6-octanoyl-L-lysine. ATP + Octanoic acid + Lipoyl-carrier protein E2 <=> [Lipoyl-carrier protein E2]-N6-octanoyl-L-lysine + AMP + Diphosphate (R12429, EC 6.3.1.20). Catalysed by lipoate---protein ligase: ANA_C10595.
(R)-Lipoate => Lipoylprotein. ATP + (R)-Lipoate + Glycine cleavage system H <=> Lipoylprotein + AMP + Diphosphate (R12433, EC 6.3.1.20). Catalysed by lipoate---protein ligase: ANA_C10595.
Dihydrolipoate => Dihydrolipoyl-AMP. ATP + Dihydrolipoate <=> Dihydrolipoyl-AMP + Diphosphate (R12434). Catalysed by lipoate---protein ligase: ANA_C10595.
(R)-Lipoate => Enzyme N6-(lipoyl)lysine. ATP + (R)-Lipoate + Lipoyl-carrier protein E2 <=> Enzyme N6-(lipoyl)lysine + AMP + Diphosphate (R12449, EC 6.3.1.20). Catalysed by lipoate---protein ligase: ANA_C10595.

## Modules complete in this genome
Glycine cleavage system (M00621)
Pyruvate oxidation, pyruvate => acetyl-CoA (M00307)
Lipoic acid biosynthesis, plants and bacteria, octanoyl-ACP => dihydrolipoyl-E2/H (M00881)
